One subsystem of AGORA2 Escherichia coli 2770900, a genome-scale metabolic model of Escherichia coli 2770900, version 2.01: 1158 reactions (part 1 of 6).

reaction | equation | compartment | EC | gene rule | PMID
1,5-Diaminopentane diffusion extracellular to periplasm | 1,5-Diaminopentane [extracellular space] <-> 1,5-Diaminopentane [periplasm] | several | - | - | -
Lysine/Cadaverine antiporter, periplasmatic | 1,5-Diaminopentane [cytosol] + H+ [periplasm] + L-lysine [periplasm] <-> 1,5-Diaminopentane [periplasm] + H+ [cytosol] + L-lysine [cytosol] | several | - | - | -
L-lysine reversible transport via proton symport, periplasmatic | H+ [periplasm] + L-lysine [periplasm] <-> H+ [cytosol] + L-lysine [cytosol] | several | - | - | -
L-lysine transport out via proton antiport (cytoplasm to extracellular), periplasmatic | H+ [periplasm] + L-lysine [cytosol] -> H+ [cytosol] + L-lysine [periplasm] | several | - | - | -
L-lysine diffusion extracellular to periplasm | L-lysine [extracellular space] <-> L-lysine [periplasm] | several | - | - | -
1,5-Diaminopentane (cadaverine) export, periplasmatic | 1,5-Diaminopentane [cytosol] -> 1,5-Diaminopentane [periplasm] | several | - | - | -
1-hydroxy S-ibuprofen-glucuronide diffusion extracellular to periplasm | 1-hydroxy S-ibuprofen-glucuronide [extracellular space] <-> 1-hydroxy S-ibuprofen-glucuronide [periplasm] | several | - | - | -
Glucuronate transport in via proton symport (in),1-hydroxy S-ibuprofen-glucuronide, periplasmatic | 1-hydroxy S-ibuprofen-glucuronide [periplasm] + H+ [periplasm] -> 1-hydroxy S-ibuprofen-glucuronide [cytosol] + H+ [cytosol] | several | - | - | -
beta-glucuronidase reaction product export,1-hydroxy S-ibuprofen, periplasmatic | 1-hydroxy S-ibuprofen [cytosol] -> 1-hydroxy S-ibuprofen [periplasm] | several | - | - | -
1-hydroxy S-ibuprofen diffusion extracellular to periplasm | 1-hydroxy S-ibuprofen [extracellular space] <-> 1-hydroxy S-ibuprofen [periplasm] | several | - | - | -
1-OH-midazolam-glucuronide diffusion extracellular to periplasm | 1-OH-midazolam-glucuronide [extracellular space] <-> 1-OH-midazolam-glucuronide [periplasm] | several | - | - | -
Glucuronate transport in via proton symport 1-OH-midazolam-glucuronide, periplasmatic | 1-OH-midazolam-glucuronide [periplasm] + H+ [periplasm] -> 1-OH-midazolam-glucuronide [cytosol] + H+ [cytosol] | several | - | - | -
beta-glucuronidase reaction product export 1-OH-midazolam, periplasmatic | 1-OH-midazolam [cytosol] -> 1-OH-midazolam [periplasm] | several | - | - | -
1-OH-midazolam diffusion extracellular to periplasm | 1-OH-midazolam [extracellular space] <-> 1-OH-midazolam [periplasm] | several | - | - | -
2-Dehydro-3-deoxy-D-gluconate diffusion extracellular to periplasm | 2-Dehydro-3-deoxy-D-gluconate [extracellular space] <-> 2-Dehydro-3-deoxy-D-gluconate [periplasm] | several | - | - | -
2-dehydro-3-deoxy-D-gluconate transport via proton symport, reversible, periplasmatic | 2-Dehydro-3-deoxy-D-gluconate [periplasm] + H+ [periplasm] <-> 2-Dehydro-3-deoxy-D-gluconate [cytosol] + H+ [cytosol] | several | - | - | -
2-Demethylmenaquinone 8 diffusion extracellular to periplasm | 2-Demethylmenaquinone 8 [extracellular space] <-> 2-Demethylmenaquinone 8 [periplasm] | several | - | - | -
2-Demethylmenaquinone 8 uptake via ABC transporter, periplasmatic | 2-Demethylmenaquinone 8 [periplasm] + ATP [cytosol] + H2O [cytosol] -> 2-Demethylmenaquinone 8 [cytosol] + ADP [cytosol] + H+ [cytosol] + phosphate [cytosol] | several | - | - | -
2-hydroxy-atorvastatin-acyl-glucuronide diffusion extracellular to periplasm | 2-hydroxy-atorvastatin-acyl-glucuronide [extracellular space] <-> 2-hydroxy-atorvastatin-acyl-glucuronide [periplasm] | several | - | - | -
Glucuronate transport in via proton symport 2-hydroxy-atorvastatin-acyl-glucuronide, periplasmatic | 2-hydroxy-atorvastatin-acyl-glucuronide [periplasm] + H+ [periplasm] -> 2-hydroxy-atorvastatin-acyl-glucuronide [cytosol] + H+ [cytosol] | several | - | - | -
beta-glucuronidase reaction product export 2-hydroxy-atorvastatin-acid / ortho-hydroxy-atorvastatin acid, periplasmatic | 2-hydroxy-atorvastatin-acid / ortho-hydroxy-atorvastatin acid [cytosol] -> 2-hydroxy-atorvastatin-acid / ortho-hydroxy-atorvastatin acid [periplasm] | several | - | - | -
2-hydroxy-atorvastatin-acid / ortho-hydroxy-atorvastatin acid diffusion extracellular to periplasm | 2-hydroxy-atorvastatin-acid / ortho-hydroxy-atorvastatin acid [extracellular space] <-> 2-hydroxy-atorvastatin-acid / ortho-hydroxy-atorvastatin acid [periplasm] | several | - | - | -
2-hydroxy-atorvastatin-lactone-glucuronide diffusion extracellular to periplasm | 2-hydroxy-atorvastatin-lactone-glucuronide [extracellular space] <-> 2-hydroxy-atorvastatin-lactone-glucuronide [periplasm] | several | - | - | -
Glucuronate transport in via proton symport 2-hydroxy-atorvastatin-lactone-glucuronide, periplasmatic | 2-hydroxy-atorvastatin-lactone-glucuronide [periplasm] + H+ [periplasm] -> 2-hydroxy-atorvastatin-lactone-glucuronide [cytosol] + H+ [cytosol] | several | - | - | -
beta-glucuronidase reaction product export 2-hydroxy-atorvastatin-lactone / ortho-hydroxy-atorvastatin lactone, periplasmatic | 2-hydroxy-atorvastatin-lactone / ortho-hydroxy-atorvastatin lactone [cytosol] -> 2-hydroxy-atorvastatin-lactone / ortho-hydroxy-atorvastatin lactone [periplasm] | several | - | - | -
2-hydroxy-atorvastatin-lactone / ortho-hydroxy-atorvastatin lactone diffusion extracellular to periplasm | 2-hydroxy-atorvastatin-lactone / ortho-hydroxy-atorvastatin lactone [extracellular space] <-> 2-hydroxy-atorvastatin-lactone / ortho-hydroxy-atorvastatin lactone [periplasm] | several | - | - | -
2-hydroxy S-ibuprofen-glucuronide diffusion extracellular to periplasm | 2-hydroxy S-ibuprofen-glucuronide [extracellular space] <-> 2-hydroxy S-ibuprofen-glucuronide [periplasm] | several | - | - | -
Glucuronate transport in via proton symport (in),2-hydroxy S-ibuprofen-glucuronide, periplasmatic | 2-hydroxy S-ibuprofen-glucuronide [periplasm] + H+ [periplasm] -> 2-hydroxy S-ibuprofen-glucuronide [cytosol] + H+ [cytosol] | several | - | - | -
beta-glucuronidase reaction product export,2-hydroxy-S-ibuprofen, periplasmatic | 2-hydroxy-S-ibuprofen [cytosol] -> 2-hydroxy-S-ibuprofen [periplasm] | several | - | - | -
2-hydroxy-S-ibuprofen diffusion extracellular to periplasm | 2-hydroxy-S-ibuprofen [extracellular space] <-> 2-hydroxy-S-ibuprofen [periplasm] | several | - | - | -
2-Hydroxyphenylacetate diffusion extracellular to periplasm | 2-Hydroxyphenylacetate [extracellular space] <-> 2-Hydroxyphenylacetate [periplasm] | several | - | - | -
2-Hydroxyphenylacetate transport in via proton symport reversible, periplasmatic | 2-Hydroxyphenylacetate [periplasm] + H+ [periplasm] <-> 2-Hydroxyphenylacetate [cytosol] + H+ [cytosol] | several | - | - | -
2-Oxobutanoate diffusion extracellular to periplasm | 2-Oxobutanoate [extracellular space] <-> 2-Oxobutanoate [periplasm] | several | - | - | -
2-Oxobutanoate transport via proton symport, reversible, periplasmatic | 2-Oxobutanoate [periplasm] + H+ [periplasm] <-> 2-Oxobutanoate [cytosol] + H+ [cytosol] | several | - | - | -
2-Hydroxy Carbamazepine Glucuronide diffusion extracellular to periplasm | 2-Hydroxy Carbamazepine Glucuronide [extracellular space] <-> 2-Hydroxy Carbamazepine Glucuronide [periplasm] | several | - | - | -
Glucuronate transport in via proton symport 2-Hydroxy Carbamazepine Glucuronide, periplasmatic | 2-Hydroxy Carbamazepine Glucuronide [periplasm] + H+ [periplasm] -> 2-Hydroxy Carbamazepine Glucuronide [cytosol] + H+ [cytosol] | several | - | - | -
beta-glucuronidase reaction product export 2-Hydroxycarbamazepine, periplasmatic | 2-Hydroxycarbamazepine [cytosol] -> 2-Hydroxycarbamazepine [periplasm] | several | - | - | -
2-Hydroxycarbamazepine diffusion extracellular to periplasm | 2-Hydroxycarbamazepine [extracellular space] <-> 2-Hydroxycarbamazepine [periplasm] | several | - | - | -
2-Hydroxymetronidazole Glucuronide diffusion extracellular to periplasm | 2-Hydroxymetronidazole Glucuronide [extracellular space] <-> 2-Hydroxymetronidazole Glucuronide [periplasm] | several | - | - | -
Glucuronate transport in via proton symport 2-Hydroxymetronidazole Glucuronide, periplasmatic | 2-Hydroxymetronidazole Glucuronide [periplasm] + H+ [periplasm] -> 2-Hydroxymetronidazole Glucuronide [cytosol] + H+ [cytosol] | several | - | - | -
beta-glucuronidase reaction product export 2-Hydroxymetronidazole, periplasmatic | 2-Hydroxymetronidazole [cytosol] -> 2-Hydroxymetronidazole [periplasm] | several | - | - | -
2-Hydroxymetronidazole diffusion extracellular to periplasm | 2-Hydroxymetronidazole [extracellular space] <-> 2-Hydroxymetronidazole [periplasm] | several | - | - | -
(3,4-dihydroxyphenyl)acetate diffusion extracellular to periplasm | (3,4-dihydroxyphenyl)acetate [extracellular space] <-> (3,4-dihydroxyphenyl)acetate [periplasm] | several | - | - | -
(3,4-dihydroxyphenyl)acetate transport in via proton symport reversible, periplasmatic | (3,4-dihydroxyphenyl)acetate [periplasm] + H+ [periplasm] <-> (3,4-dihydroxyphenyl)acetate [cytosol] + H+ [cytosol] | several | - | - | -
L-dopa diffusion extracellular to periplasm | L-dopa [extracellular space] <-> L-dopa [periplasm] | several | - | - | -
L-Dopa/Dopamine antiport, periplasmatic | L-dopa [periplasm] + Dopamine [cytosol] <-> L-dopa [cytosol] + Dopamine [periplasm] | several | - | - | -
Dopamine diffusion extracellular to periplasm | Dopamine [extracellular space] <-> Dopamine [periplasm] | several | - | - | -
3-hydroxy S-ibuprofen-glucuronide diffusion extracellular to periplasm | 3-hydroxy S-ibuprofen-glucuronide [extracellular space] <-> 3-hydroxy S-ibuprofen-glucuronide [periplasm] | several | - | - | -
Glucuronate transport in via proton symport (in),3-hydroxy S-ibuprofen-glucuronide, periplasmatic | 3-hydroxy S-ibuprofen-glucuronide [periplasm] + H+ [periplasm] -> 3-hydroxy S-ibuprofen-glucuronide [cytosol] + H+ [cytosol] | several | - | - | -
beta-glucuronidase reaction product export,3-hydroxy S-ibuprofen, periplasmatic | 3-hydroxy S-ibuprofen [cytosol] -> 3-hydroxy S-ibuprofen [periplasm] | several | - | - | -
3-hydroxy S-ibuprofen diffusion extracellular to periplasm | 3-hydroxy S-ibuprofen [extracellular space] <-> 3-hydroxy S-ibuprofen [periplasm] | several | - | - | -
3-Hydroxyphenylacetate diffusion extracellular to periplasm | 3-Hydroxyphenylacetate [extracellular space] <-> 3-Hydroxyphenylacetate [periplasm] | several | - | - | -
3-Hydroxyphenylacetate transport in via proton symport reversible, periplasmatic | 3-Hydroxyphenylacetate [periplasm] + H+ [periplasm] <-> 3-Hydroxyphenylacetate [cytosol] + H+ [cytosol] | several | - | - | -
beta-glucuronidase reaction product export 3-methoxy-acetaminophen, periplasmatic | 3-methoxy-acetaminophen [cytosol] -> 3-methoxy-acetaminophen [periplasm] | several | - | - | -
3-methoxy-acetaminophen diffusion extracellular to periplasm | 3-methoxy-acetaminophen [extracellular space] <-> 3-methoxy-acetaminophen [periplasm] | several | - | - | -
3-Hydroxy Carbamazepine Glucuronide diffusion extracellular to periplasm | 3-Hydroxy Carbamazepine Glucuronide [extracellular space] <-> 3-Hydroxy Carbamazepine Glucuronide [periplasm] | several | - | - | -
Glucuronate transport in via proton symport 3-Hydroxy Carbamazepine Glucuronide, periplasmatic | 3-Hydroxy Carbamazepine Glucuronide [periplasm] + H+ [periplasm] -> 3-Hydroxy Carbamazepine Glucuronide [cytosol] + H+ [cytosol] | several | - | - | -
beta-glucuronidase reaction product export 3-Hydroxycarbamazepine, periplasmatic | 3-Hydroxycarbamazepine [cytosol] -> 3-Hydroxycarbamazepine [periplasm] | several | - | - | -
3-Hydroxycarbamazepine diffusion extracellular to periplasm | 3-Hydroxycarbamazepine [extracellular space] <-> 3-Hydroxycarbamazepine [periplasm] | several | - | - | -
3-Hydroxydesloratadine Glucuronide diffusion extracellular to periplasm | 3-Hydroxydesloratadine Glucuronide [extracellular space] <-> 3-Hydroxydesloratadine Glucuronide [periplasm] | several | - | - | -
Glucuronate transport in via proton symport 3-Hydroxydesloratadine Glucuronide, periplasmatic | 3-Hydroxydesloratadine Glucuronide [periplasm] + H+ [periplasm] -> 3-Hydroxydesloratadine Glucuronide [cytosol] + H+ [cytosol] | several | - | - | -
beta-glucuronidase reaction product export 3-Hydroxydesloratadine, periplasmatic | 3-Hydroxydesloratadine [cytosol] -> 3-Hydroxydesloratadine [periplasm] | several | - | - | -
3-Hydroxydesloratadine diffusion extracellular to periplasm | 3-Hydroxydesloratadine [extracellular space] <-> 3-Hydroxydesloratadine [periplasm] | several | - | - | -
3-Hydroxy N-Desethylamiodarone Glucuronide (3-Hydroxy_MDEA_Glc) (M15) diffusion extracellular to periplasm | 3-Hydroxy N-Desethylamiodarone Glucuronide (3-Hydroxy_MDEA_Glc) (M15) [extracellular space] <-> 3-Hydroxy N-Desethylamiodarone Glucuronide (3-Hydroxy_MDEA_Glc) (M15) [periplasm] | several | - | - | -
Glucuronate transport in via proton symport 3-Hydroxy N-Desethylamiodarone Glucuronide (3-Hydroxy_MDEA_Glc) (M15), periplasmatic | 3-Hydroxy N-Desethylamiodarone Glucuronide (3-Hydroxy_MDEA_Glc) (M15) [periplasm] + H+ [periplasm] -> 3-Hydroxy N-Desethylamiodarone Glucuronide (3-Hydroxy_MDEA_Glc) (M15) [cytosol] + H+ [cytosol] | several | - | - | -
beta-glucuronidase reaction product export 3-Hydroxy N-Desethylamiodarone (3-Hydroxy_MDEA) (M8), periplasmatic | 3-Hydroxy N-Desethylamiodarone (3-Hydroxy_MDEA) (M8) [cytosol] -> 3-Hydroxy N-Desethylamiodarone (3-Hydroxy_MDEA) (M8) [periplasm] | several | - | - | -
3-Hydroxy N-Desethylamiodarone (3-Hydroxy_MDEA) (M8) diffusion extracellular to periplasm | 3-Hydroxy N-Desethylamiodarone (3-Hydroxy_MDEA) (M8) [extracellular space] <-> 3-Hydroxy N-Desethylamiodarone (3-Hydroxy_MDEA) (M8) [periplasm] | several | - | - | -
3-Hydroxymorphinan O-Glucuronide diffusion extracellular to periplasm | 3-Hydroxymorphinan O-Glucuronide [extracellular space] <-> 3-Hydroxymorphinan O-Glucuronide [periplasm] | several | - | - | -
Glucuronate transport in via proton symport 3-Hydroxymorphinan O-Glucuronide, periplasmatic | 3-Hydroxymorphinan O-Glucuronide [periplasm] + H+ [periplasm] -> 3-Hydroxymorphinan O-Glucuronide [cytosol] + H+ [cytosol] | several | - | - | -
beta-glucuronidase reaction product export 3-Hydroxymorphinan, periplasmatic | 3-Hydroxymorphinan [cytosol] -> 3-Hydroxymorphinan [periplasm] | several | - | - | -
3-Hydroxymorphinan diffusion extracellular to periplasm | 3-Hydroxymorphinan [extracellular space] <-> 3-Hydroxymorphinan [periplasm] | several | - | - | -
4-Aminobutanoate diffusion extracellular to periplasm | 4-Aminobutanoate [extracellular space] <-> 4-Aminobutanoate [periplasm] | several | - | - | -
4-aminobutyrate reversible transport in via proton symport, irreversible, periplasmatic | 4-Aminobutanoate [periplasm] + H+ [periplasm] -> 4-Aminobutanoate [cytosol] + H+ [cytosol] | several | - | - | -
4-aminobutyrate/glutamate antiport, periplasmatic | 4-Aminobutanoate [cytosol] + L-glutamate [periplasm] <-> 4-Aminobutanoate [periplasm] + L-glutamate [cytosol] | several | - | - | -
4-Aminobenzoate diffusion extracellular to periplasm | 4-Aminobenzoate [extracellular space] <-> 4-Aminobenzoate [periplasm] | several | - | - | -
4-aminobenzoic acid transport via proton symport, periplasmatic | 4-Aminobenzoate [periplasm] + H+ [periplasm] -> 4-Aminobenzoate [cytosol] + H+ [cytosol] | several | - | - | -
4-Dehydroxytempol 1-O-Glucuronide diffusion extracellular to periplasm | 4-Dehydroxytempol 1-O-Glucuronide [extracellular space] <-> 4-Dehydroxytempol 1-O-Glucuronide [periplasm] | several | - | - | -
Glucuronate transport in via proton symport 4-Dehydroxytempol 1-O-Glucuronide, periplasmatic | 4-Dehydroxytempol 1-O-Glucuronide [periplasm] + H+ [periplasm] -> 4-Dehydroxytempol 1-O-Glucuronide [cytosol] + H+ [cytosol] | several | - | - | -
beta-glucuronidase reaction product export 4-Dehydroxytempol, periplasmatic | 4-Dehydroxytempol [cytosol] -> 4-Dehydroxytempol [periplasm] | several | - | - | -
4-Dehydroxytempol diffusion extracellular to periplasm | 4-Dehydroxytempol [extracellular space] <-> 4-Dehydroxytempol [periplasm] | several | - | - | -
4-OH-midazolam-glucuronide diffusion extracellular to periplasm | 4-OH-midazolam-glucuronide [extracellular space] <-> 4-OH-midazolam-glucuronide [periplasm] | several | - | - | -
Glucuronate transport in via proton symport 4-OH-midazolam-glucuronide, periplasmatic | 4-OH-midazolam-glucuronide [periplasm] + H+ [periplasm] -> 4-OH-midazolam-glucuronide [cytosol] + H+ [cytosol] | several | - | - | -
(4-hydroxyphenyl)acetaldehyde diffusion extracellular to periplasm | (4-hydroxyphenyl)acetaldehyde [extracellular space] <-> (4-hydroxyphenyl)acetaldehyde [periplasm] | several | - | - | -
(4-hydroxyphenyl)acetaldehyde transport in via proton symport reversible, periplasmatic | (4-hydroxyphenyl)acetaldehyde [periplasm] + H+ [periplasm] <-> (4-hydroxyphenyl)acetaldehyde [cytosol] + H+ [cytosol] | several | - | - | -
beta-glucuronidase reaction product export 4-OH-midazolam, periplasmatic | 4-OH-midazolam [cytosol] -> 4-OH-midazolam [periplasm] | several | - | - | -
4-OH-midazolam diffusion extracellular to periplasm | 4-OH-midazolam [extracellular space] <-> 4-OH-midazolam [periplasm] | several | - | - | -
4-Hydroxydiclofenac Glucuronide diffusion extracellular to periplasm | 4-Hydroxydiclofenac Glucuronide [extracellular space] <-> 4-Hydroxydiclofenac Glucuronide [periplasm] | several | - | - | -
Glucuronate transport in via proton symport 4-Hydroxydiclofenac Glucuronide, periplasmatic | 4-Hydroxydiclofenac Glucuronide [periplasm] + H+ [periplasm] -> 4-Hydroxydiclofenac Glucuronide [cytosol] + H+ [cytosol] | several | - | - | -
beta-glucuronidase reaction product export 4-Hydroxydiclofenac, periplasmatic | 4-Hydroxydiclofenac [cytosol] -> 4-Hydroxydiclofenac [periplasm] | several | - | - | -
4-Hydroxydiclofenac diffusion extracellular to periplasm | 4-Hydroxydiclofenac [extracellular space] <-> 4-Hydroxydiclofenac [periplasm] | several | - | - | -
4-Hydroxybenzyl Ketoprofen Glucuronide diffusion extracellular to periplasm | 4-Hydroxybenzyl Ketoprofen Glucuronide [extracellular space] <-> 4-Hydroxybenzyl Ketoprofen Glucuronide [periplasm] | several | - | - | -
Glucuronate transport in via proton symport 4-Hydroxybenzyl Ketoprofen Glucuronide, periplasmatic | 4-Hydroxybenzyl Ketoprofen Glucuronide [periplasm] + H+ [periplasm] -> 4-Hydroxybenzyl Ketoprofen Glucuronide [cytosol] + H+ [cytosol] | several | - | - | -
beta-glucuronidase reaction product export 4-Hydroxybenzyl Ketoprofen, periplasmatic | 4-Hydroxybenzyl Ketoprofen [cytosol] -> 4-Hydroxybenzyl Ketoprofen [periplasm] | several | - | - | -
4-Hydroxybenzyl Ketoprofen diffusion extracellular to periplasm | 4-Hydroxybenzyl Ketoprofen [extracellular space] <-> 4-Hydroxybenzyl Ketoprofen [periplasm] | several | - | - | -
4-Hydroxy Levamisole Glucuronide diffusion extracellular to periplasm | 4-Hydroxy Levamisole Glucuronide [extracellular space] <-> 4-Hydroxy Levamisole Glucuronide [periplasm] | several | - | - | -
Glucuronate transport in via proton symport 4-Hydroxy Levamisole Glucuronide, periplasmatic | 4-Hydroxy Levamisole Glucuronide [periplasm] + H+ [periplasm] -> 4-Hydroxy Levamisole Glucuronide [cytosol] + H+ [cytosol] | several | - | - | -
beta-glucuronidase reaction product export 4-Hydroxy Levamisole (M1), periplasmatic | 4-Hydroxy Levamisole (M1) [cytosol] -> 4-Hydroxy Levamisole (M1) [periplasm] | several | - | - | -
4-Hydroxy Levamisole (M1) diffusion extracellular to periplasm | 4-Hydroxy Levamisole (M1) [extracellular space] <-> 4-Hydroxy Levamisole (M1) [periplasm] | several | - | - | -
4-Hydroxymethamphetamine Glucuronide diffusion extracellular to periplasm | 4-Hydroxymethamphetamine Glucuronide [extracellular space] <-> 4-Hydroxymethamphetamine Glucuronide [periplasm] | several | - | - | -
Glucuronate transport in via proton symport 4-Hydroxymethamphetamine Glucuronide, periplasmatic | 4-Hydroxymethamphetamine Glucuronide [periplasm] + H+ [periplasm] -> 4-Hydroxymethamphetamine Glucuronide [cytosol] + H+ [cytosol] | several | - | - | -
beta-glucuronidase reaction product export 4-Hydroxymethamphetamine, periplasmatic | 4-Hydroxymethamphetamine [cytosol] -> 4-Hydroxymethamphetamine [periplasm] | several | - | - | -
4-Hydroxymethamphetamine diffusion extracellular to periplasm | 4-Hydroxymethamphetamine [extracellular space] <-> 4-Hydroxymethamphetamine [periplasm] | several | - | - | -
4-Hydroxypropranolol Glucuronide diffusion extracellular to periplasm | 4-Hydroxypropranolol Glucuronide [extracellular space] <-> 4-Hydroxypropranolol Glucuronide [periplasm] | several | - | - | -
Glucuronate transport in via proton symport 4-Hydroxypropranolol Glucuronide, periplasmatic | 4-Hydroxypropranolol Glucuronide [periplasm] + H+ [periplasm] -> 4-Hydroxypropranolol Glucuronide [cytosol] + H+ [cytosol] | several | - | - | -
beta-glucuronidase reaction product export 4-Hydroxypropanolol, periplasmatic | 4-Hydroxypropanolol [cytosol] -> 4-Hydroxypropanolol [periplasm] | several | - | - | -
4-Hydroxypropanolol diffusion extracellular to periplasm | 4-Hydroxypropanolol [extracellular space] <-> 4-Hydroxypropanolol [periplasm] | several | - | - | -
4-Hydroxy Triazolam Glucuronide diffusion extracellular to periplasm | 4-Hydroxy Triazolam Glucuronide [extracellular space] <-> 4-Hydroxy Triazolam Glucuronide [periplasm] | several | - | - | -
Glucuronate transport in via proton symport 4-Hydroxy Triazolam Glucuronide, periplasmatic | 4-Hydroxy Triazolam Glucuronide [periplasm] + H+ [periplasm] -> 4-Hydroxy Triazolam Glucuronide [cytosol] + H+ [cytosol] | several | - | - | -
beta-glucuronidase reaction product export 4-Hydroxytriazolam, periplasmatic | 4-Hydroxytriazolam [cytosol] -> 4-Hydroxytriazolam [periplasm] | several | - | - | -
4-Hydroxytriazolam diffusion extracellular to periplasm | 4-Hydroxytriazolam [extracellular space] <-> 4-Hydroxytriazolam [periplasm] | several | - | - | -
4-Hydroxyvoriconazole Glucuronide diffusion extracellular to periplasm | 4-Hydroxyvoriconazole Glucuronide [extracellular space] <-> 4-Hydroxyvoriconazole Glucuronide [periplasm] | several | - | - | -
Glucuronate transport in via proton symport 4-Hydroxyvoriconazole Glucuronide, periplasmatic | 4-Hydroxyvoriconazole Glucuronide [periplasm] + H+ [periplasm] -> 4-Hydroxyvoriconazole Glucuronide [cytosol] + H+ [cytosol] | several | - | - | -
beta-glucuronidase reaction product export 4-Hydroxyvoriconazole, periplasmatic | 4-Hydroxyvoriconazole [cytosol] -> 4-Hydroxyvoriconazole [periplasm] | several | - | - | -
4-Hydroxyvoriconazole diffusion extracellular to periplasm | 4-Hydroxyvoriconazole [extracellular space] <-> 4-Hydroxyvoriconazole [periplasm] | several | - | - | -
5-aminosalicylic acid (Mesalamine) diffusion extracellular to periplasm | 5-Aminosalicylic Acid (Mesalamine) [extracellular space] <-> 5-Aminosalicylic Acid (Mesalamine) [periplasm] | several | - | - | -
5-aminosalicylic acid permease, periplasmatic | 5-Aminosalicylic Acid (Mesalamine) [periplasm] <-> 5-Aminosalicylic Acid (Mesalamine) [cytosol] | several | - | - | -
5-Fluorouracil diffusion extracellular to periplasm | 5-Fluorouracil [extracellular space] <-> 5-Fluorouracil [periplasm] | several | - | - | -
5-Fluorouracil transport via Faciliated Diffusion, periplasmatic | 5-Fluorouracil [periplasm] <-> 5-Fluorouracil [cytosol] | several | - | - | -
5-Methyltetrahydrofolate diffusion extracellular to periplasm | 5-Methyltetrahydrofolate [extracellular space] <-> 5-Methyltetrahydrofolate [periplasm] | several | - | - | -
5-hydroxy-fluvastatin-glucuronide diffusion extracellular to periplasm | 5-hydroxy-fluvastatin-glucuronide [extracellular space] <-> 5-hydroxy-fluvastatin-glucuronide [periplasm] | several | - | - | -
Glucuronate transport in via proton symport 5-hydroxy-fluvastatin-glucuronide, periplasmatic | 5-hydroxy-fluvastatin-glucuronide [periplasm] + H+ [periplasm] -> 5-hydroxy-fluvastatin-glucuronide [cytosol] + H+ [cytosol] | several | - | - | -
beta-glucuronidase reaction product export 5-hydroxy-fluvastatin, periplasmatic | 5-hydroxy-fluvastatin [cytosol] -> 5-hydroxy-fluvastatin [periplasm] | several | - | - | -
5-hydroxy-fluvastatin diffusion extracellular to periplasm | 5-hydroxy-fluvastatin [extracellular space] <-> 5-hydroxy-fluvastatin [periplasm] | several | - | - | -
5-Hydroxy-Sulfapyridine-O-Glucuronide diffusion extracellular to periplasm | 5-Hydroxy-Sulfapyridine-O-Glucuronide [extracellular space] <-> 5-Hydroxy-Sulfapyridine-O-Glucuronide [periplasm] | several | - | - | -
Glucuronate transport in via proton symport 5-Hydroxy-Sulfapyridine-O-Glucuronide, periplasmatic | 5-Hydroxy-Sulfapyridine-O-Glucuronide [periplasm] + H+ [periplasm] -> 5-Hydroxy-Sulfapyridine-O-Glucuronide [cytosol] + H+ [cytosol] | several | - | - | -
beta-glucuronidase reaction product export 5-Hydroxy-Sulfapyridine, periplasmatic | 5-Hydroxy-Sulfapyridine [cytosol] -> 5-Hydroxy-Sulfapyridine [periplasm] | several | - | - | -
5-Hydroxy-Sulfapyridine diffusion extracellular to periplasm | 5-Hydroxy-Sulfapyridine [extracellular space] <-> 5-Hydroxy-Sulfapyridine [periplasm] | several | - | - | -
6-beta-OH-gliclazide-glucuronide diffusion extracellular to periplasm | 6-beta-OH-gliclazide-glucuronide [extracellular space] <-> 6-beta-OH-gliclazide-glucuronide [periplasm] | several | - | - | -
Glucuronate transport in via proton symport 6-beta-OH-gliclazide-glucuronide, periplasmatic | 6-beta-OH-gliclazide-glucuronide [periplasm] + H+ [periplasm] -> 6-beta-OH-gliclazide-glucuronide [cytosol] + H+ [cytosol] | several | - | - | -
beta-glucuronidase reaction product export 6-beta-OH-gliclazide, periplasmatic | 6-beta-OH-gliclazide [cytosol] -> 6-beta-OH-gliclazide [periplasm] | several | - | - | -
6-beta-OH-gliclazide diffusion extracellular to periplasm | 6-beta-OH-gliclazide [extracellular space] <-> 6-beta-OH-gliclazide [periplasm] | several | - | - | -
6-hydroxy-fluvastatin-glucuronide diffusion extracellular to periplasm | 6-hydroxy-fluvastatin-glucuronide [extracellular space] <-> 6-hydroxy-fluvastatin-glucuronide [periplasm] | several | - | - | -
Glucuronate transport in via proton symport 6-hydroxy-fluvastatin-glucuronide, periplasmatic | 6-hydroxy-fluvastatin-glucuronide [periplasm] + H+ [periplasm] -> 6-hydroxy-fluvastatin-glucuronide [cytosol] + H+ [cytosol] | several | - | - | -
beta-glucuronidase reaction product export 6-hydroxy-fluvastatin, periplasmatic | 6-hydroxy-fluvastatin [cytosol] -> 6-hydroxy-fluvastatin [periplasm] | several | - | - | -
6-hydroxy-fluvastatin diffusion extracellular to periplasm | 6-hydroxy-fluvastatin [extracellular space] <-> 6-hydroxy-fluvastatin [periplasm] | several | - | - | -
7-Aminoclonazepam diffusion extracellular to periplasm | 7-Aminoclonazepam [extracellular space] <-> 7-Aminoclonazepam [periplasm] | several | - | - | -
7-beta-OH-gliclazide-glucuronide diffusion extracellular to periplasm | 7-beta-OH-gliclazide-glucuronide [extracellular space] <-> 7-beta-OH-gliclazide-glucuronide [periplasm] | several | - | - | -
Glucuronate transport in via proton symport (in),7-beta-OH-gliclazide-glucuronide, periplasmatic | 7-beta-OH-gliclazide-glucuronide [periplasm] + H+ [periplasm] -> 7-beta-OH-gliclazide-glucuronide [cytosol] + H+ [cytosol] | several | - | - | -
beta-glucuronidase reaction product export,7-beta-OH-gliclazide, periplasmatic | 7-beta-OH-gliclazide [cytosol] -> 7-beta-OH-gliclazide [periplasm] | several | - | - | -
7-beta-OH-gliclazide diffusion extracellular to periplasm | 7-beta-OH-gliclazide [extracellular space] <-> 7-beta-OH-gliclazide [periplasm] | several | - | - | -
7-Dehydrochenodeoxycholate diffusion extracellular to periplasm | 7-Dehydrochenodeoxycholate [extracellular space] <-> 7-Dehydrochenodeoxycholate [periplasm] | several | - | - | -
3alpha,12alpha-Dihydroxy-7-oxo-5beta-cholanate diffusion extracellular to periplasm | 3alpha,12alpha-Dihydroxy-7-oxo-5beta-cholanate [extracellular space] <-> 3alpha,12alpha-Dihydroxy-7-oxo-5beta-cholanate [periplasm] | several | - | - | -
Bile acid transport, 7-Dehydrocholate, periplasmatic | 3alpha,12alpha-Dihydroxy-7-oxo-5beta-cholanate [periplasm] + H+ [periplasm] <-> 3alpha,12alpha-Dihydroxy-7-oxo-5beta-cholanate [cytosol] + H+ [cytosol] | several | - | - | -
7-hydroxy-Efavirenz Glucuronide diffusion extracellular to periplasm | 7-hydroxy-Efavirenz Glucuronide [extracellular space] <-> 7-hydroxy-Efavirenz Glucuronide [periplasm] | several | - | - | -
Glucuronate transport in via proton symport 7-hydroxy-Efavirenz Glucuronide, periplasmatic | 7-hydroxy-Efavirenz Glucuronide [periplasm] + H+ [periplasm] -> 7-hydroxy-Efavirenz Glucuronide [cytosol] + H+ [cytosol] | several | - | - | -
beta-glucuronidase reaction product export 7-hydroxy-Efavirenz, periplasmatic | 7-hydroxy-Efavirenz [cytosol] -> 7-hydroxy-Efavirenz [periplasm] | several | - | - | -
7-hydroxy-Efavirenz diffusion extracellular to periplasm | 7-hydroxy-Efavirenz [extracellular space] <-> 7-hydroxy-Efavirenz [periplasm] | several | - | - | -
8,14-Dihydroxyefavirenz Glucuronide diffusion extracellular to periplasm | 8,14-Dihydroxyefavirenz Glucuronide [extracellular space] <-> 8,14-Dihydroxyefavirenz Glucuronide [periplasm] | several | - | - | -
Glucuronate transport in via proton symport 8 14-Dihydroxyefavirenz Glucuronide, periplasmatic | 8,14-Dihydroxyefavirenz Glucuronide [periplasm] + H+ [periplasm] -> 8,14-Dihydroxyefavirenz Glucuronide [cytosol] + H+ [cytosol] | several | - | - | -
beta-glucuronidase reaction product export 8 14-Dihydroxyefavirenz, periplasmatic | 8,14-Dihydroxyefavirenz [cytosol] -> 8,14-Dihydroxyefavirenz [periplasm] | several | - | - | -
8,14-Dihydroxyefavirenz diffusion extracellular to periplasm | 8,14-Dihydroxyefavirenz [extracellular space] <-> 8,14-Dihydroxyefavirenz [periplasm] | several | - | - | -
8-hydroxy-Efavirenz Glucuronide diffusion extracellular to periplasm | 8-hydroxy-Efavirenz Glucuronide [extracellular space] <-> 8-hydroxy-Efavirenz Glucuronide [periplasm] | several | - | - | -
Glucuronate transport in via proton symport 8-hydroxy-Efavirenz Glucuronide, periplasmatic | 8-hydroxy-Efavirenz Glucuronide [periplasm] + H+ [periplasm] -> 8-hydroxy-Efavirenz Glucuronide [cytosol] + H+ [cytosol] | several | - | - | -
beta-glucuronidase reaction product export 8-hydroxy-Efavirenz, periplasmatic | 8-hydroxy-Efavirenz [cytosol] -> 8-hydroxy-Efavirenz [periplasm] | several | - | - | -
8-hydroxy-Efavirenz diffusion extracellular to periplasm | 8-hydroxy-Efavirenz [extracellular space] <-> 8-hydroxy-Efavirenz [periplasm] | several | - | - | -
N-Acetyl-5-Aminosalicylic Acid permease, periplasmatic | N-Acetyl-5-Aminosalicylic Acid [cytosol] <-> N-Acetyl-5-Aminosalicylic Acid [periplasm] | several | - | - | -
N-Acetyl-5-Aminosalicylic Acid diffusion extracellular to periplasm | N-Acetyl-5-Aminosalicylic Acid [extracellular space] <-> N-Acetyl-5-Aminosalicylic Acid [periplasm] | several | - | - | -
acetaldehyde diffusion extracellular to periplasm | Acetaldehyde [extracellular space] <-> Acetaldehyde [periplasm] | several | - | - | -
Acetaldehyde Reversible Transport, periplasmatic | Acetaldehyde [periplasm] <-> Acetaldehyde [cytosol] | several | - | - | -
N-acetyl-D-glucosamine diffusion extracellular to periplasm | N-acetyl-D-glucosamine [extracellular space] <-> N-acetyl-D-glucosamine [periplasm] | several | - | - | -
N-Acetyl-D-glucosamine transport via PEP:Pyr PTS, periplasmatic | N-acetyl-D-glucosamine [periplasm] + Phosphoenolpyruvate [cytosol] -> N-acetyl-D-glucosamine 6-phosphate(2-) [cytosol] + Pyruvate [cytosol] | several | - | - | -
N-Acetylisoniazid permease, periplasmatic | N-Acetylisoniazid [cytosol] <-> N-Acetylisoniazid [periplasm] | several | - | - | -
N-Acetylisoniazid diffusion extracellular to periplasm | N-Acetylisoniazid [extracellular space] <-> N-Acetylisoniazid [periplasm] | several | - | - | -
Acetaminophen glucuronide diffusion extracellular to periplasm | Acetaminophen glucuronide [extracellular space] <-> Acetaminophen glucuronide [periplasm] | several | - | - | -
Glucuronate transport in via proton symport Acetaminophen glucuronide, periplasmatic | Acetaminophen glucuronide [periplasm] + H+ [periplasm] -> Acetaminophen glucuronide [cytosol] + H+ [cytosol] | several | - | - | -
Acetaminophen Glucuronide diffusion extracellular to periplasm | Acetaminophen Glucuronide [extracellular space] <-> Acetaminophen Glucuronide [periplasm] | several | - | - | -
Glucuronate transport in via proton symport Acetaminophen Glucuronide, periplasmatic | Acetaminophen Glucuronide [periplasm] + H+ [periplasm] -> Acetaminophen Glucuronide [cytosol] + H+ [cytosol] | several | - | - | -
beta-glucuronidase reaction product export Acetaminophen, periplasmatic | acetaminophen/ paracetamol [cytosol] -> acetaminophen/ paracetamol [periplasm] | several | - | - | -
acetaminophen/ paracetamol diffusion extracellular to periplasm | acetaminophen/ paracetamol [extracellular space] <-> acetaminophen/ paracetamol [periplasm] | several | - | - | -
Acetyl 4-Aminobenzoylglycine Glucuronide diffusion extracellular to periplasm | Acetyl 4-Aminobenzoylglycine Glucuronide [extracellular space] <-> Acetyl 4-Aminobenzoylglycine Glucuronide [periplasm] | several | - | - | -
Glucuronate transport in via proton symport Acetyl 4-Aminobenzoylglycine Glucuronide, periplasmatic | Acetyl 4-Aminobenzoylglycine Glucuronide [periplasm] + H+ [periplasm] -> Acetyl 4-Aminobenzoylglycine Glucuronide [cytosol] + H+ [cytosol] | several | - | - | -
beta-glucuronidase reaction product export Acetyl 4-Aminobenzoylglycine, periplasmatic | Acetyl 4-Aminobenzoylglycine [cytosol] -> Acetyl 4-Aminobenzoylglycine [periplasm] | several | - | - | -
Acetyl 4-Aminobenzoylglycine diffusion extracellular to periplasm | Acetyl 4-Aminobenzoylglycine [extracellular space] <-> Acetyl 4-Aminobenzoylglycine [periplasm] | several | - | - | -
acetate diffusion extracellular to periplasm | Acetate [extracellular space] <-> Acetate [periplasm] | several | - | - | -
acetate transporter, periplasmatic | Acetate [periplasm] <-> Acetate [cytosol] | several | - | - | -
Adenosine diffusion extracellular to periplasm | Adenosine [extracellular space] <-> Adenosine [periplasm] | several | - | - | -
Adenosine Transport Cnt3, periplasmatic | Adenosine [periplasm] + H+ [periplasm] <-> Adenosine [cytosol] + H+ [cytosol] | several | - | - | -
Adenosylcobalamin diffusion extracellular to periplasm | Adenosylcobalamin [extracellular space] <-> Adenosylcobalamin [periplasm] | several | - | - | -

Subsystem: Transport, periplasmatic